Metabolism of cofactors and vitamins: Porphyrin and chlorophyll metabolism in an organism or community that the file does not name
Subsystem of Model Exported from COBRA Toolbox (HerbertYao/algal-pcFBA), a genome-scale metabolic model of an organism or community that the file does not name. It holds 42 reactions and 35 genes.

- Reduced FMN + 2 Cob(II)yrinate diamide -> 3 H+ + Riboflavin-5-phosphate + 2 Cob(I)yrinate diamide in the chloroplast. cob(II)yrinic acid a,c-diamide reductase (EC 1.16.8.1), no gene assigned.
- S-Adenosyl-L-methionine + Precorrin 4 -> H+ + S-Adenosyl-L-homocysteine + Precorrin 5 in the chloroplast. precorrin-4 c11-methyltransferase (EC 2.1.1.133), encoded by CHLREDRAFT_147234.
- S-Adenosyl-L-methionine + Cobalt-precorrin 4 -> S-Adenosyl-L-homocysteine + Cobalt-precorrin 5A in the chloroplast. cobalt-precorrin-4 methyltransferase (EC 2.1.1.271), encoded by CHLREDRAFT_147234.
- Adenosine 5'-triphosphate + L-Threonine -> H+ + Adenosine 5'-diphosphate + L-Threonine O-3-phosphate in the chloroplast. threonine-phosphate synthase (EC 2.7.1.177), no gene assigned. GAP FILL; No references. Prdicted by pathway Tools. Neighboring reactions indicate likeliness of this reaction to be present in Nannochloropsis gaditana. No evidence from Literrature
- H+ + L-Threonine O-3-phosphate -> CO2 + D-1-Aminopropan-2-ol O-phosphate in the chloroplast. threonine-phosphate decarboxylase (EC 4.1.1.81), no gene assigned.
- Adenosine 5'-triphosphate + Adenosyl cobyrinate hexaamide + D-1-Aminopropan-2-ol O-phosphate -> 2 H+ + Adenosine 5'-diphosphate + Orthophosphate + Adenosyl cobinamide phosphate in the chloroplast. adenosylcobinamide-phosphate synthase (EC 6.3.1.10), no gene assigned.
- H+ + Guanosine 5-triphosphate + Adenosyl cobinamide phosphate -> Diphosphate + adenosylcobinamide-GDP in the chloroplast. Adenosyl cobinamide phosphate guanyltransferase (EC 2.7.1.156), no gene assigned.
- adenosylcobinamide-GDP + alpha-Ribazole 5'-phosphate -> H+ + Adenosylcobalamin 5'-phosphate + Guanosine 5'-phosphate in the chloroplast. adenosylcobinamide-GDP ribazoletransferase (EC 2.7.8.26), encoded by CHLREDRAFT_146651.
- 4 H+ + Uroporphyrinogen I -> 4 CO2 + Coproporphyrinogen I in the chloroplast. uroporphyrinogen decarboxylase (EC 4.1.1.37), encoded by CHLREDRAFT_195818.
- Adenosine 5'-triphosphate + Cob(I)inamide -> Triphosphate + Adenosylcobinamide in the chloroplast. cob(i)yrinic acid a,c-diamide adenosyltransferase (EC 2.5.1.17), encoded by CHLREDRAFT_151348 or CHLREDRAFT_122771.
- Adenosine 5'-triphosphate + Cob(I)alamin -> Triphosphate + Cobamide coenzyme in the chloroplast. cob(i)yrinic acid a,c-diamide adenosyltransferase (EC 2.5.1.17), encoded by CHLREDRAFT_151348 or CHLREDRAFT_122771.
- Iron 2+ + Sirohydrochlorin <-> 2 H+ + Siroheme in the chloroplast. sirohydrochlorin ferrochelatase (EC 4.99.1.4), encoded by CHLREDRAFT_205966.
- H+ + Reduced nicotinamide adenine dinucleotide phosphate + 2,4-Divinylprotochlorophyllide <-> NADP+ + Divinyl chlorophyllide a in the chloroplast. protochlorophyllide reductase (EC 1.3.1.33), encoded by CHLREDRAFT_136589.
- NAD+ + Dihydrosirohydrochlorin <-> 2 H+ + Reduced nicotinamide adenine dinucleotide + Sirohydrochlorin in the chloroplast. precorrin-2 dehydrogenase (EC 1.3.1.76), encoded by CHLREDRAFT_191432.
- H+ + Reduced nicotinamide adenine dinucleotide phosphate + Biliverdin -> NADP+ + bilirubin in the chloroplast. Nad(p)h biliverdin reductase (EC 1.3.1.24), no gene assigned.
- L-Glutamate + Adenosine 5'-triphosphate + tRNA(Glu) -> Diphosphate + Adenosine 5'-monophosphate + L-Glutamyl-tRNA(Glu) in the chloroplast. glutamate-tRNA ligase (EC 6.1.1.17), encoded by CHLREDRAFT_101947 or CHLREDRAFT_54608 or CHLREDRAFT_195574 or CHLREDRAFT_195543.
- H+ + Reduced nicotinamide adenine dinucleotide phosphate + L-Glutamyl-tRNA(Glu) -> NADP+ + tRNA(Glu) + L-Glutamate 1-semialdehyde in the chloroplast. glutamyl-trna reductase (EC 1.2.1.70), encoded by CHLREDRAFT_183460.
- L-Glutamate 1-semialdehyde -> H+ + 5-Aminolevulinate in the chloroplast. glutamate-1-semialdehyde 2,1-aminomutase (EC 5.4.3.8), encoded by CHLREDRAFT_194257.
- H+ + 2 5-Aminolevulinate -> 2 H2O + Porphobilinogen in the chloroplast. porphobilinogen synthase (EC 4.2.1.24), encoded by CHLREDRAFT_186639.
- H2O + 4 Porphobilinogen -> 4 H+ + 4 Ammonia + Hydroxymethylbilane in the chloroplast. hydroxymethylbilane synthase (EC 2.5.1.61), encoded by CHLREDRAFT_187813 or CHLREDRAFT_194475.
- Hydroxymethylbilane -> H2O + Uroporphyrinogen III in the chloroplast. uroporphyrinogen-iii synthase (EC 4.2.1.75), encoded by CHLREDRAFT_195943.
- 2 S-Adenosyl-L-methionine + Uroporphyrinogen III -> H+ + 2 S-Adenosyl-L-homocysteine + Dihydrosirohydrochlorin in the chloroplast. uroporphyrinogen-iii c-methyltransferase (EC 2.1.1.107), encoded by CHLREDRAFT_191432.
- 4 H+ + Uroporphyrinogen III -> 4 CO2 + Coproporphyrinogen III in the chloroplast. uroporphyrinogen decarboxylase (EC 4.1.1.37), encoded by CHLREDRAFT_195818.
- 2 H+ + Oxygen + Coproporphyrinogen III -> 2 H2O + 2 CO2 + Protoporphyrinogen IX in the chloroplast. coproporphyrinogen oxidase (EC 1.3.3.3), encoded by CHLREDRAFT_99520 or CHLREDRAFT_53583 or CHLREDRAFT_205686.
- 3 Oxygen + Protoporphyrinogen IX -> 3 Hydrogen peroxide + Protoporphyrin IX in the chloroplast. protoporphyrinogen oxidase (EC 1.3.3.4), encoded by CHLREDRAFT_191043 or CHLREDRAFT_103444.
- Iron 2+ + Protoporphyrin IX -> 2 H+ + Proto Heme in the chloroplast. ferrochelatase (EC 4.99.1.1), encoded by CHLREDRAFT_196553.
- 5 H+ + 3 Reduced nicotinamide adenine dinucleotide phosphate + 3 Oxygen + Proto Heme -> 3 H2O + 3 NADP+ + Iron 2+ + Biliverdin + Carbon monoxide in the chloroplast. heme oxygenase (biliverdin-producing) (EC 1.14.99.3), encoded by CHLREDRAFT_152591.
- 4 H+ + Reduced ferredoxin + Biliverdin -> Oxidized ferredoxin + 15,16-Dihydrobiliverdin in the chloroplast. 15,16-dihydrobiliverdin:ferredoxin oxidoreductase (EC 1.3.7.2), encoded by CHLREDRAFT_156256.
- Reduced ferredoxin + 15,16-Dihydrobiliverdin -> Oxidized ferredoxin + (3Z)-Phycoerythrobilin in the chloroplast. phycoerythrobilin:ferredoxin oxidoreductase (EC 1.3.7.3), encoded by CHLREDRAFT_156256.
- 4 H+ + Oxygen + 4 Iron 2+ -> 2 H2O + 4 Iron 3+ in the chloroplast. ferroxidase (EC 1.16.3.1), encoded by CHLREDRAFT_196778.
- Adenosine 5'-triphosphate + H2O + Protoporphyrin IX + Magnesium cation -> 3 H+ + Adenosine 5'-diphosphate + Orthophosphate + Magnesium protoporphyrin IX in the chloroplast. magnesium chelatase (EC 6.6.1.1), encoded by CHLREDRAFT_135762 or CHLREDRAFT_195524.
- H+ + S-Adenosyl-L-methionine + Magnesium protoporphyrin IX -> S-Adenosyl-L-homocysteine + Magnesium-protoporphyrin IX 13-monomethyl ester in the chloroplast. magnesium protoporphyrin ix methyltransferase (EC 2.1.1.11), encoded by CHLREDRAFT_195575.
- H+ + Reduced nicotinamide adenine dinucleotide phosphate + Oxygen + Magnesium-protoporphyrin IX 13-monomethyl ester -> H2O + NADP+ + 13(1)-Hydroxy-magnesium-protoporphyrin IX 13-monomethyl ester in the chloroplast. Mg-protoporphyrin IX monomethyl ester (oxidative) cyclase I (EC 1.14.13.81), encoded by CHLREDRAFT_205856. GAP FILL; No references. Neighboring reactions and Subcellular localization prediction methods and indicate that the reaction most likely takes place in the chloroplast. Gene matches with C. reinhardtii were identified. Genes from C. reinhardtii.
- H+ + Reduced nicotinamide adenine dinucleotide phosphate + Oxygen + 13(1)-Hydroxy-magnesium-protoporphyrin IX 13-monomethyl ester -> 2 H2O + NADP+ + 13(1)-Oxo-magnesium-protoporphyrin IX 13-monomethyl ester in the chloroplast. Mg-protoporphyrin IX monomethyl ester (oxidative) cyclase II (EC 1.14.13.81), encoded by CHLREDRAFT_205856. GAP FILL; No references. Neighboring reactions and Subcellular localization prediction methods and indicate that the reaction most likely takes place in the chloroplast. Gene matches with C. reinhardtii were identified. Genes from C. reinhardtii.
- Reduced nicotinamide adenine dinucleotide phosphate + Oxygen + 13(1)-Oxo-magnesium-protoporphyrin IX 13-monomethyl ester -> 2 H2O + NADP+ + 2,4-Divinylprotochlorophyllide in the chloroplast. Mg-protoporphyrin IX monomethyl ester (oxidative) cyclase III (EC 1.14.13.81), encoded by CHLREDRAFT_205856. GAP FILL; No references. Neighboring reactions and Subcellular localization prediction methods and indicate that the reaction most likely takes place in the chloroplast. Gene matches with C. reinhardtii were identified. Genes from C. reinhardtii.
- H+ + Reduced nicotinamide adenine dinucleotide phosphate + 2,4-Divinylprotochlorophyllide -> NADP+ + Protochlorophyllide in the chloroplast. divinyl chlorophyllide a 8-vinyl-reductase (EC 1.3.1.75), encoded by CHLREDRAFT_195952.
- H+ + Reduced nicotinamide adenine dinucleotide phosphate + Protochlorophyllide -> NADP+ + Chlorophyllide a in the chloroplast. protochlorophyllide reductase (EC 1.3.1.33), encoded by CHLREDRAFT_136589.
- 2 H+ + Reduced nicotinamide adenine dinucleotide phosphate + Oxygen + Chlorophyllide a -> H2O + NADP+ + 7(1)-Hydroxychlorophyllide a in the chloroplast. chlorophyllide a oxygenase (EC 1.14.13.122), encoded by CHLREDRAFT_113560 or CHLREDRAFT_150538.
- Reduced nicotinamide adenine dinucleotide phosphate + Oxygen + 7(1)-Hydroxychlorophyllide a -> 2 H2O + NADP+ + Chlorophyllide b in the chloroplast. chlorphyll b reductase; chlorophyllide a oxygenase (EC 1.14.13.122), encoded by CHLREDRAFT_113560 or CHLREDRAFT_150538.
- Phytyl diphosphate + Chlorophyllide b -> Diphosphate + Chlorophyll b in the chloroplast. Chlorophyllide-b:phytyl-diphosphate phytyltransferase (EC 2.5.1.62), encoded by COBRAProtein667.
- H+ + Phytyl diphosphate + Chlorophyllide a -> Diphosphate + Chlorophyll a in the chloroplast. chlorophyll synthase (EC 2.5.1.62), encoded by COBRAProtein667.
- 2 S-Adenosyl-L-methionine + Coproporphyrinogen III -> 2 CO2 + 2 L-Methionine + Protoporphyrinogen IX + 2 5'-Deoxyadenosine in the chloroplast. coproporphyrinogen dehydrogenase (EC 1.3.99.22), encoded by CHLREDRAFT_99520.